Purine and Pyrimidine Biosynthesis in Actinomyces johnsonii F0542
Subsystem of EMBL GEMs Actinomyces johnsonii F0542, a genome-scale metabolic model of Actinomyces johnsonii F0542. It holds 21 reactions and 20 genes.
The model file names no subsystems; reactions are grouped by the subsystem or pathway that their identifiers have in BiGG, VMH, KEGG or MetaCyc, so a group may be only a fragment of its pathway.

1. Adenylosuccinate synthase, EC 6.3.4.4
   L-Aspartate + GTP + IMP => N6-(1,2-Dicarboxyethyl)-AMP + GDP + 2 H+ + Phosphate  (cytosol)
   Genes: WP_021609292.1

2. Adenylsuccinate lyase, EC 4.3.2.2
   N6-(1,2-Dicarboxyethyl)-AMP <=> AMP + Fumarate  (cytosol)
   Genes: WP_021608646.1

3. Adenylosuccinate lyase, EC 4.3.2.2
   (S)-2-[5-Amino-1-(5-phospho-D-ribosyl)imidazole-4-carboxamido]succinate <=> 5-Amino-1-(5-Phospho-D-ribosyl)imidazole-4-carboxamide + Fumarate  (cytosol)
   Genes: WP_021608646.1

4. Phosphoribosylaminoimidazolecarboxamide formyltransferase, EC 2.1.2.3
   10-Formyltetrahydrofolate + 5-Amino-1-(5-Phospho-D-ribosyl)imidazole-4-carboxamide <=> 5-Formamido-1-(5-phospho-D-ribosyl)imidazole-4-carboxamide + 5,6,7,8-Tetrahydrofolate  (cytosol)
   Genes: WP_021608580.1

5. IMP cyclohydrolase, EC 3.5.4.10
   H2O + IMP <=> 5-Formamido-1-(5-phospho-D-ribosyl)imidazole-4-carboxamide  (cytosol)
   Genes: WP_021608580.1

6. Aspartate carbamoyltransferase, EC 2.1.3.2
   L-Aspartate + Carbamoyl phosphate => N-Carbamoyl-L-aspartate + H+ + Phosphate  (cytosol)
   Genes: WP_009233009.1

7. Dihydroorotase, EC 3.5.2.3
   (S)-Dihydroorotate + H2O <=> N-Carbamoyl-L-aspartate + H+  (cytosol)
   Genes: WP_021608983.1

8. CTP synthase (glutamine), EC 6.3.4.2
   ATP + L-Glutamine + H2O + UTP => ADP + CTP + L-Glutamate + 2 H+ + Phosphate  (cytosol)
   Genes: WP_021608524.1

9. Dihydoorotic acid dehydrogenase (quinone8)
   (S)-Dihydroorotate + Ubiquinone-8 => Orotate + Ubiquinol-8  (cytosol)
   Genes: WP_009233170.1

10. Orotate phosphoribosyltransferase, EC 2.4.2.10
   Orotidine 5'-phosphate + Diphosphate <=> Orotate + 5-Phospho-alpha-D-ribose 1-diphosphate  (cytosol)
   Genes: WP_009234390.1

11. Glutamine phosphoribosyldiphosphate amidotransferase, EC 2.4.2.14
   L-Glutamine + H2O + 5-Phospho-alpha-D-ribose 1-diphosphate => L-Glutamate + Diphosphate + 5-Phospho-beta-D-ribosylamine  (cytosol)
   Genes: WP_021608399.1 or WP_081697253.1

12. Phosphoribosylglycinamide synthase, EC 6.3.4.13
   ATP + Glycine + 5-Phospho-beta-D-ribosylamine <=> ADP + N1-(5-Phospho-D-ribosyl)glycinamide + H+ + Phosphate  (cytosol)
   Genes: WP_021609313.1

13. GAR transformylase-T, EC 2.1.2.-
   ATP + Formate + N1-(5-Phospho-D-ribosyl)glycinamide => ADP + N2-Formyl-N1-(5-phospho-D-ribosyl)glycinamide + H+ + Phosphate  (cytosol)
   Genes: WP_021610453.1

14. Phosphoribosylformylglycinamidine synthase, EC 6.3.5.3
   ATP + N2-Formyl-N1-(5-phospho-D-ribosyl)glycinamide + L-Glutamine + H2O => ADP + 2-(Formamido)-N1-(5-phospho-D-ribosyl)acetamidine + L-Glutamate + H+ + Phosphate  (cytosol)
   Genes: WP_021609054.1 and WP_021609057.1

15. Phosphoribosylaminoimidazole synthase, EC 6.3.3.1
   ATP + 2-(Formamido)-N1-(5-phospho-D-ribosyl)acetamidine => ADP + 5-amino-1-(5-phospho-D-ribosyl)imidazole + 2 H+ + Phosphate  (cytosol)
   Genes: WP_021608661.1

16. Dihydroorotic acid (menaquinone-8)
   (S)-Dihydroorotate + Menaquinone 8 => Menaquinol 8 + Orotate  (cytosol)
   Genes: WP_009233170.1

17. IMP dehydrogenase, EC 1.1.1.205
   H2O + IMP + NAD+ => H+ + NADH + Xanthosine 5'-phosphate  (cytosol)
   Genes: WP_021605812.1

18. GMP synthase, EC 6.3.5.2
   ATP + Ammonium + Xanthosine 5'-phosphate => AMP + GMP + 2 H+ + Diphosphate  (cytosol)
   Genes: WP_021608783.1

19. GMP synthase, EC 6.3.5.2
   ATP + L-Glutamine + H2O + Xanthosine 5'-phosphate => AMP + L-Glutamate + GMP + 2 H+ + Diphosphate  (cytosol)
   Genes: WP_021608783.1 or WP_021609693.1

20. Orotidine-5'-phosphate decarboxylase, EC 4.1.1.23
   H+ + Orotidine 5'-phosphate => CO2 + UMP  (cytosol)
   Genes: WP_034473325.1

21. Phosphoribosylaminoimidazolesuccinocarboxamide synthase, EC 6.3.2.6
   5-amino-1-(5-phospho-D-ribosyl)imidazole-4-carboxylate + L-Aspartate + ATP => (S)-2-[5-Amino-1-(5-phospho-D-ribosyl)imidazole-4-carboxamido]succinate + ADP + H+ + Phosphate  (cytosol)
   Genes: WP_009234364.1